Cardiolipin Biosynthesis CL(12:0/i-14:0/15:0/a-15:0) (SMP0267927)

Organism: Mus musculus
Category: Metabolite Pathway / Metabolic

Summary:
Cardiolipin (CL) is an important component of the inner mitochondrial membrane where it constitutes about 20% of the total lipid composition. It is essential for the optimal function of numerous enzymes that are involved in mitochondrial energy metabolism (Wikipedia). Cardiolipin biosynthesis occurs mainly in the mitochondria, but there also exists an alternative synthesis route for CDP-diacylglycerol that takes place in the endoplasmic reticulum. This second route may supplement this pathway. All membrane-localized enzymes are coloured dark green in the image. First, dihydroxyacetone phosphate (or glycerone phosphate) from glycolysis is used by the cytosolic enzyme glycerol-3-phosphate dehydrogenase [NAD(+)] to synthesize sn-glycerol 3-phosphate. Second, the mitochondrial outer membrane enzyme glycerol-3-phosphate acyltransferase esterifies an acyl-group to the sn-1 position of sn-glycerol 3-phosphate to form 1-acyl-sn-glycerol 3-phosphate (lysophosphatidic acid or LPA). Third, the enzyme 1-acyl-sn-glycerol-3-phosphate acyltransferase converts LPA into phosphatidic acid (PA or 1,2-diacyl-sn-glycerol 3-phosphate) by esterifying an acyl-group to the sn-2 position of the glycerol backbone. PA is then transferred to the inner mitochondrial membrane to continue cardiolipin synthesis. Fourth, magnesium-dependent phosphatidate cytidylyltransferase catalyzes the conversion of PA into CDP-diacylglycerol. Fifth, CDP-diacylglycerol--glycerol-3-phosphate 3-phosphatidyltransferase synthesizes phosphatidylglycerophosphate (PGP). Sixth, phosphatidylglycerophosphatase and protein-tyrosine phosphatase dephosphorylates PGP to form phosphatidylglycerol (PG). Last, cardiolipin synthase catalyzes the synthesis of cardiolipin by transferring a phosphatidyl group from a second CDP-diacylglycerol to PG. It requires a divalent metal cation cofactor.

Reactions among these elements:
1. Dihydroxyacetone phosphate + NADH => Glycerol 3-phosphate + NAD; catalyst: Glycerol-3-phosphate dehydrogenase [NAD(+)], cytoplasmic (Gpd1)
2. Lauroyl-CoA + Glycerol 3-phosphate => Coenzyme A + LysoPA(12:0/0:0); catalyst: Glycerol-3-phosphate acyltransferase (Gpam), glycerol-3-phosphate acyltransferase

Proteins:
Glycerol-3-phosphate dehydrogenase [NAD(+)], cytoplasmic (Gpd1, P13707); Glycerol-3-phosphate dehydrogenase [NAD(+)], cytoplasmic (Gpd1, Q5DTS5); 1-Acyl-sn-glycerol-3-phosphate acyltransferase epsilon (Agpat5, Q9D1E8); 1-acyl-sn-glycerol-3-phosphate acyltransferase epsilon (Agpat5, Q8CGN6); Phosphatidate cytidylyltransferase 2 (Cds2, Q99L43); Phosphatidate cytidylyltransferase 2 (Cds2, Q6NSU1); CDP-diacylglycerol--glycerol-3-phosphate 3-phosphatidyltransferase, mitochondrial (Pgs1, Q8BHF7); CDP-diacylglycerol--glycerol-3-phosphate 3-phosphatidyltransferase, mitochondrial (Pgs1, Q8R4R7); Phosphatidylglycerophosphatase and protein-tyrosine phosphatase 1 (Ptpmt1, Q66GT5); Phosphatidylglycerophosphatase and protein-tyrosine phosphatase 1 (Ptpmt1, Q9D622); Glycerol-3-phosphate acyltransferase; Cardiolipin synthase

Genes in the diagram:
Gpam, Crls1

Metabolites:
Coenzyme A; Cytidine monophosphate; Cytidine triphosphate; Dihydroxyacetone phosphate; Glycerol 3-phosphate; Hydrogen Ion; Isotetradecanoyl-CoA; Lauroyl-CoA; LysoPA(12:0/0:0); NAD; NADH; PG(16:0/16:0); Phosphate; Pyrophosphate; Water

References:
PMID 3027100, PMID 3755721, PMID 3015943, PMID 1721057, PMID 16682971, PMID 16141072